Glycerophospholipid metabolism in Escherichia coli 90 0091 (part 2 of 2)
Subsystem of AGORA2 Escherichia coli 90 0091, a genome-scale metabolic model of Escherichia coli 90 0091, version 2.01. It holds 209 reactions and 77 genes.

reaction | equation | compartment | EC | gene rule | PMID
isotetradecanoyl-1-acylglycerol-3-phosphate O-acyltransferase | 1-isotetradecanoyl-sn-glycerol 3-phosphate (12-methyl-tridecanoyl, iso-C14) + fa1coa,Iso-C14:0 CoA Isotetradecanoyl-CoA → CoA + H+ + 1,2-diisotetradecanoyl-sn-glycerol 3-phosphate (12-methyl-tridecanoyl, iso-C14) | cytosol | 2.3.1.51 | WP_000965712.1 or WP_001412666.1 or BC08_RS22185 | -
isotetradecanoyl-phosphatidate cytidylyltransferase | CTP + H+ + 1,2-diisotetradecanoyl-sn-glycerol 3-phosphate (12-methyl-tridecanoyl, iso-C14) → CDP-1,2-diisotetradecanoylglycerol (12-methyl-tridecanoyl, iso-C14) + Diphosphate | cytosol | 2.7.7.41 | WP_000890958.1 or BC08_RS11850 or BC08_RS02380 or WP_000922446.1 | -
isotetradecanoyl-CDPdiacylglycerolsn-glycerol-3-phosphate 3-phosphatidyltransferase | CDP-1,2-diisotetradecanoylglycerol (12-methyl-tridecanoyl, iso-C14) + Glycerol 3-phosphate → CMP + H+ + Phosphatidylglycerophosphate (12-methyltridecanoyl, iso-C14) | cytosol | 2.7.8.5 | WP_001160187.1 or BC08_RS11845 or BC08_RS15070 | -
isotetradecanoyl-Phosphatidylglycerophosphate phosphohydrolase | H2O + Phosphatidylglycerophosphate (12-methyltridecanoyl, iso-C14) → Phosphatidylglycerol (12-methyltridecanoyl, iso-C14) + phosphate | cytosol | 3.1.3.27 | (BC08_RS03830 or WP_000154043.1) or (BC08_RS11270 or WP_001256538.1) | -
isotetradecanoyl-CDPdiacylglycerol-serine O-phosphatidyltransferase | CDP-1,2-diisotetradecanoylglycerol (12-methyl-tridecanoyl, iso-C14) + L-serine → CMP + H+ + Phosphatidylserine (12-methyl-tridecanoyl, iso-C14) | cytosol | 2.7.8.8 | BC08_RS19880 | -
isotetradecanoyl-phosphatidylserine decarboxylase | H+ + Phosphatidylserine (12-methyl-tridecanoyl, iso-C14) → CO2 + Phosphatidylethanolamine (12-methyl-tridecanoyl, iso-C14) | cytosol | 4.1.1.65 | BC08_RS28625 | -
isopentadecanoyl-glycerol-3-phosphate O-acyltransferase | Glycerol 3-phosphate + H+ + fa3coa,Iso-C15:0 CoA Isopentadecanoyl-CoA → 1-isopentadecanoyl-sn-glycerol 3-phosphate (13-methyl-tetradecanoyl, iso-C15) + CoA | cytosol | 2.3.1.15 | (BC08_RS27920 or WP_001272796.1) or (BC08_RS08985 and BC08_RS22395) | -
isopentadecanoyl-1-acylglycerol-3-phosphate O-acyltransferase | 1-isopentadecanoyl-sn-glycerol 3-phosphate (13-methyl-tetradecanoyl, iso-C15) + fa3coa,Iso-C15:0 CoA Isopentadecanoyl-CoA → CoA + H+ + 1,2-diisopentadecanoyl-sn-glycerol 3-phosphate (13-methyl-tetradecanoyl, iso-C15) | cytosol | 2.3.1.51 | WP_001412666.1 or BC08_RS22185 or WP_000965712.1 | -
isopentadecanoyl-phosphatidate cytidylyltransferase | CTP + H+ + 1,2-diisopentadecanoyl-sn-glycerol 3-phosphate (13-methyl-tetradecanoyl, iso-C15) → CDP-1,2-diisopentadecanoylglycerol (13-methyl-tetradecanoyl, iso-C15) + Diphosphate | cytosol | 2.7.7.41 | BC08_RS02380 or WP_000922446.1 or WP_000890958.1 or BC08_RS11850 | -
isopentadecanoyl-CDPdiacylglycerolsn-glycerol-3-phosphate 3-phosphatidyltransferase | CDP-1,2-diisopentadecanoylglycerol (13-methyl-tetradecanoyl, iso-C15) + Glycerol 3-phosphate → CMP + H+ + Phosphatidylglycerophosphate (13-methyltetradecanoyl, iso-C15) | cytosol | 2.7.8.5 | WP_001160187.1 or BC08_RS11845 or BC08_RS15070 | -
isopentadecanoyl-Phosphatidylglycerophosphate phosphohydrolase | H2O + Phosphatidylglycerophosphate (13-methyltetradecanoyl, iso-C15) → Phosphatidylglycerol (13-methyltetradecanoyl, iso-C15) + phosphate | cytosol | 3.1.3.27 | (WP_000154043.1 or BC08_RS03830) or (BC08_RS11270 or WP_001256538.1) | -
isopentadecanoyl-CDPdiacylglycerol-serine O-phosphatidyltransferase | CDP-1,2-diisopentadecanoylglycerol (13-methyl-tetradecanoyl, iso-C15) + L-serine → CMP + H+ + Phosphatidylserine (13-methyl-tetradecanoyl, iso-C15) | cytosol | 2.7.8.8 | BC08_RS19880 | -
isopentadecanoyl-phosphatidylserine decarboxylase | H+ + Phosphatidylserine (13-methyl-tetradecanoyl, iso-C15) → CO2 + Phosphatidylethanolamine (13-methyl-tetradecanoyl, iso-C15) | cytosol | 4.1.1.65 | BC08_RS28625 | -
isohexadecanoyl-glycerol-3-phosphate O-acyltransferase | Glycerol 3-phosphate + H+ + fa6coa,Iso-C16:0 CoA Isohexadecanoyl-CoA → 1-isohexadecanoyl-sn-glycerol 3-phosphate (14-methyl-pentadecanoyl, iso-C16) + CoA | cytosol | 2.3.1.15 | (BC08_RS27920 or WP_001272796.1) or (BC08_RS22395 and BC08_RS08985) | -
isohexadecanoyl-1-acylglycerol-3-phosphate O-acyltransferase | 1-isohexadecanoyl-sn-glycerol 3-phosphate (14-methyl-pentadecanoyl, iso-C16) + fa6coa,Iso-C16:0 CoA Isohexadecanoyl-CoA → CoA + H+ + 1,2-diisohexadecanoyl-sn-glycerol 3-phosphate (14-methyl-pentadecanoyl, iso-C16) | cytosol | 2.3.1.51 | WP_000965712.1 or WP_001412666.1 or BC08_RS22185 | -
isohexadecanoyl-phosphatidate cytidylyltransferase | CTP + H+ + 1,2-diisohexadecanoyl-sn-glycerol 3-phosphate (14-methyl-pentadecanoyl, iso-C16) → CDP-1,2-diisohexadecanoylglycerol (14-methyl-pentadecanoyl, iso-C16) + Diphosphate | cytosol | 2.7.7.41 | BC08_RS02380 or WP_000922446.1 or BC08_RS11850 or WP_000890958.1 | -
isohexadecanoyl-CDPdiacylglycerolsn-glycerol-3-phosphate 3-phosphatidyltransferase | CDP-1,2-diisohexadecanoylglycerol (14-methyl-pentadecanoyl, iso-C16) + Glycerol 3-phosphate → CMP + H+ + Phosphatidylglycerophosphate (14-methylpentadecanoyl, iso-C16) | cytosol | 2.7.8.5 | BC08_RS15070 or BC08_RS11845 or WP_001160187.1 | -
isohexadecanoyl-Phosphatidylglycerophosphate phosphohydrolase | H2O + Phosphatidylglycerophosphate (14-methylpentadecanoyl, iso-C16) → Phosphatidylglycerol (14-methylpentadecanoyl, iso-C16) + phosphate | cytosol | 3.1.3.27 | (BC08_RS03830 or WP_000154043.1) or (BC08_RS11270 or WP_001256538.1) | -
isohexadecanoyl-CDPdiacylglycerol-serine O-phosphatidyltransferase | CDP-1,2-diisohexadecanoylglycerol (14-methyl-pentadecanoyl, iso-C16) + L-serine → CMP + H+ + Phosphatidylserine (14-methyl-pentadecanoyl, iso-C16) | cytosol | 2.7.8.8 | BC08_RS19880 | -
isohexadecanoyl-phosphatidylserine decarboxylase | H+ + Phosphatidylserine (14-methyl-pentadecanoyl, iso-C16) → CO2 + Phosphatidylethanolamine (14-methyl-pentadecanoyl, iso-C16) | cytosol | 4.1.1.65 | BC08_RS28625 | -
isoheptadecanoyl-glycerol-3-phosphate O-acyltransferase | Glycerol 3-phosphate + fa11coa, Iso-C17:0 CoA Isoheptadecanoyl-CoA → 1-isoheptadecanoyl-sn-glycerol 3-phosphate (15-methyl-hexadecanoyl, iso-C17) + CoA | cytosol | 2.3.1.15 | (BC08_RS27920 or WP_001272796.1) or (BC08_RS22395 and BC08_RS08985) | -
isoheptadecanoyl-1-acylglycerol-3-phosphate O-acyltransferase | 1-isoheptadecanoyl-sn-glycerol 3-phosphate (15-methyl-hexadecanoyl, iso-C17) + fa11coa, Iso-C17:0 CoA Isoheptadecanoyl-CoA → CoA + 1,2-diisoheptadecanoyl-sn-glycerol 3-phosphate (15-methyl-hexadecanoyl, iso-C17) | cytosol | 2.3.1.51 | WP_000965712.1 or WP_001412666.1 or BC08_RS22185 | -
isoheptadecanoyl-phosphatidate cytidylyltransferase | CTP + H+ + 1,2-diisoheptadecanoyl-sn-glycerol 3-phosphate (15-methyl-hexadecanoyl, iso-C17) → CDP-1,2-diisoheptadecanoylglycerol (15-methyl-hexadecanoyl, iso-C17) + Diphosphate | cytosol | 2.7.7.41 | BC08_RS02380 or WP_000922446.1 or BC08_RS11850 or WP_000890958.1 | -
isoheptadecanoyl-CDPdiacylglycerolsn-glycerol-3-phosphate 3-phosphatidyltransferase | CDP-1,2-diisoheptadecanoylglycerol (15-methyl-hexadecanoyl, iso-C17) + Glycerol 3-phosphate → CMP + H+ + Phosphatidylglycerophosphate (15-methyl-hexadecanoyl, iso-C17) | cytosol | 2.7.8.5 | BC08_RS15070 or BC08_RS11845 or WP_001160187.1 | -
isoheptadecanoyl-Phosphatidylglycerophosphate phosphohydrolase | H2O + Phosphatidylglycerophosphate (15-methyl-hexadecanoyl, iso-C17) → Phosphatidylglycerol (15-methyl-hexadecanoyl, iso-C17) + phosphate | cytosol | 3.1.3.27 | (BC08_RS03830 or WP_000154043.1) or (BC08_RS11270 or WP_001256538.1) | -
isoheptadecanoyl-CDPdiacylglycerol-serine O-phosphatidyltransferase | CDP-1,2-diisoheptadecanoylglycerol (15-methyl-hexadecanoyl, iso-C17) + L-serine → CMP + H+ + Phosphatidylserine (15-methyl-hexadecanoyl, iso-C17) | cytosol | 2.7.8.8 | BC08_RS19880 | -
isoheptadecanoyl-phosphatidylserine decarboxylase | H+ + Phosphatidylserine (15-methyl-hexadecanoyl, iso-C17) → CO2 + Phosphatidylethanolamine (15-methyl-hexadecanoyl, iso-C17) | cytosol | 4.1.1.65 | BC08_RS28625 | -
Glycerol-3-Phosphate Dehydrogenase (NAD) | Glycerol 3-phosphate + NAD+ ⇌ Dihydroxyacetone phosphate + H+ + NADH | cytosol | 1.1.1.94 | BC08_RS25315 or BC08_RS25315 | -
Alkaline Phosphatase | Dihydroxyacetone phosphate + H2O → glycerone + phosphate | cytosol | 3.1.3.1 | (BC08_RS03630 or WP_001301493.1) or (WP_000114286.1 or WP_000985542.1) | -
Acyl-CoA:glycerone-phosphate O-acyltransferase | Acyl coenzyme A + Dihydroxyacetone phosphate ⇌ 1-acylglycerone 3-phosphate(2-) + CoA + H+ | cytosol | - | BC08_RS27720 or WP_001122786.1 | -
glycerol-3-phosphate dehydrogenase (NADP) | Glycerol 3-phosphate + NADP+ → Dihydroxyacetone phosphate + H+ + NADPH | cytosol | 1.1.1.94 | BC08_RS25315 or BC08_RS25315 | -
glycerol-3-phosphate dehydrogenase (ubiquinone-8) | Glycerol 3-phosphate + Ubiquinone-8 → Dihydroxyacetone phosphate + Ubiquinol-8 | cytosol | 1.1.99.5 | WP_001502772.1 | -
glycerol-3-phosphate dehydrogenase (menaquinone-8) | Glycerol 3-phosphate + Menaquinone 8 → Dihydroxyacetone phosphate + Menaquinol 8 | cytosol | 1.1.99.5 | BC08_RS24135 or ((WP_000857257.1 or BC08_RS17650) and (WP_001209872.1 or BC08_RS17655)) | -
glycerol-3-phosphate dehydrogenase (demethylmenaquinone-8) | 2-Demethylmenaquinone 8 + Glycerol 3-phosphate → 2-Demethylmenaquinol 8 + Dihydroxyacetone phosphate | cytosol | 1.1.99.5 | BC08_RS24135 or ((BC08_RS17650 or WP_000857257.1) and (BC08_RS17655 or WP_001209872.1)) | -
glycerol 3 phosphate dehydrogenase FAD irreversible | FAD + Glycerol 3-phosphate → Dihydroxyacetone phosphate + FADH2 | cytosol | - | (BC08_RS17655 or WP_001209872.1) or BC08_RS24135 or (WP_000857257.1 or BC08_RS17650) or WP_001502772.1 | -
Glycerol:NADP+ Oxidoreductase | Glycerol + NADP+ ⇌ D-Glyceraldehyde + H+ + NADPH | cytosol | 1.1.1.72 | WP_001186359.1 | -
Phosphatidylserine syntase (n-C14:0) | CDP-1,2-ditetradecanoylglycerol + L-serine → CMP + H+ + phosphatidylserine (ditetradecanoyl, n-C14:0) | cytosol | 2.7.8.8 | BC08_RS19880 | -
Phosphatidylserine decarboxylase (n-C14:0) | H+ + phosphatidylserine (ditetradecanoyl, n-C14:0) → CO2 + phosphatidylethanolamine (ditetradecanoyl, n-C14:0) | cytosol | 4.1.1.65 | BC08_RS28625 | -
N-Acyl-L-amino-acid amidohydrolase | N-Acyl-L-amino acid + H2O ⇌ R total + H+ + L-2-Amino acid | cytosol | - | WP_001277793.1 | -
2-Lysophosphatidylcholine acylhydrolase | 2 H2O + Phosphatidylcholine ⇌ R total 2 position + R total + sn-Glycero-3-phosphocholine + 2 H+ | cytosol | - | WP_010917876.1 | -
L-2-Lysophosphatidylethanolamine aldehydohydrolase | 2-Acyl-sn-glycero-3-phosphoethanolamine + H2O ⇌ R total + sn-Glycero-3-phosphoethanolamine | cytosol | - | WP_010917876.1 | -
Glycerophosphodiester phosphodiesterase (Glycerophosphoethanolamine) | sn-Glycero-3-phosphoethanolamine + H2O → Ethanolamine + Glycerol 3-phosphate + H+ | cytosol | 3.1.4.46 | (WP_000779084.1 or WP_000073575.1 or BC08_RS24270) or BC08_RS17640 | -
Glycerophosphodiester Phosphodiesterase (Glycerophosphocholine) | sn-Glycero-3-phosphocholine + H2O → Choline + Glycerol 3-phosphate + H+ | cytosol | 3.1.4.2, 3.1.4.46 | (WP_000779084.1 or BC08_RS24270 or WP_000073575.1) or BC08_RS17640 | -
Choline dehydrogenase (NADP) | Choline + NADP+ ⇌ betaine aldehyde + H+ + NADPH | cytosol | - | BC08_RS00780 or BC08_RS12235 or BC08_RS25210 or BC08_RS03345 | -
6-carboxyhexanoate-CoA ligase | ATP + CoA + Pimelate → AMP + Pimeloyl-CoA + Diphosphate | cytosol | 6.2.1.14 | - | -
diacylglycerol kinase (n-C12:0) | 1,2-Diacyl-sn-glycerol (didodecanoyl, n-C12:0) + ATP → ADP + H+ + 1,2-didodecanoyl-sn-glycerol 3-phosphate | cytosol | 2.7.1.107 | WP_000024297.1 or BC08_RS27925 or WP_000002907.1 or BC08_RS08220 | -
diacylglycerol kinase (n-C14:0) | 1,2-Diacyl-sn-glycerol (ditetradecanoyl, n-C14:0) + ATP → ADP + H+ + 1,2-ditetradecanoyl-sn-glycerol 3-phosphate | cytosol | 2.7.1.107 | BC08_RS27925 or BC08_RS08220 or WP_000002907.1 or WP_000024297.1 | -
diacylglycerol kinase (n-C14:1) | 1,2-Diacyl-sn-glycerol (ditetradec-7-enoyl, n-C14:1) + ATP → ADP + H+ + 1,2-ditetradec-7-enoyl-sn-glycerol 3-phosphate | cytosol | 2.7.1.107 | WP_000024297.1 or BC08_RS27925 or WP_000002907.1 or BC08_RS08220 | -
diacylglycerol kinase (n-C16:0) | 1,2-Diacyl-sn-glycerol (dihexadecanoyl, n-C16:0) + ATP → ADP + H+ + 1,2-dihexadecanoyl-sn-glycerol 3-phosphate | cytosol | 2.7.1.107 | WP_000024297.1 or BC08_RS27925 or BC08_RS08220 or WP_000002907.1 | -
diacylglycerol kinase (n-C16:1) | 1,2-Diacyl-sn-glycerol (dihexadec-9-enoyl, n-C16:1) + ATP → ADP + H+ + 1,2-dihexadec-9-enoyl-sn-glycerol 3-phosphate | cytosol | 2.7.1.107 | BC08_RS27925 or BC08_RS08220 or WP_000002907.1 or WP_000024297.1 | -
diacylglycerol kinase (n-C18:0) | 1,2-Diacyl-sn-glycerol (dioctadecanoyl, n-C18:0) + ATP → ADP + H+ + 1,2-dioctadecanoyl-sn-glycerol 3-phosphate | cytosol | 2.7.1.107 | BC08_RS08220 or WP_000002907.1 or BC08_RS27925 or WP_000024297.1 | -
diacylglycerol kinase (n-C18:1) | 1,2-Diacyl-sn-glycerol (dioctadec-11-enoyl, n-C18:1) + ATP → ADP + H+ + 1,2-dioctadec-11-enoyl-sn-glycerol 3-phosphate | cytosol | 2.7.1.107 | WP_000024297.1 or BC08_RS08220 or WP_000002907.1 or BC08_RS27925 | -
Ethanolamine-Phosphate Cytidylyltransferase | (2-Aminoethyl)phosphonate + CTP + H+ → CMP-2-aminoethylphosphonate + Diphosphate | cytosol | 2.7.7.14 | BC08_RS04900 | -
2-Acyl-sn-glycero-3-phosphocholine acylhydrolase | 2-Acyl-Sn-Glycero-3-Phosphocholine + H2O → R total + sn-Glycero-3-phosphocholine + H+ | cytosol | - | WP_010917876.1 | -
Phosphatidylcholine:Sterol O-Acyltransferase | cholesterol + Phosphatidylcholine → lysophosphatidylcholine + cholesterol ester | cytosol | 2.3.1.43 | WP_000118816.1 or BC08_RS05950 | -
Lysophospholipase | H2O + lysophosphatidylcholine → R total + sn-Glycero-3-phosphocholine + H+ | cytosol | - | WP_010917876.1 | -
Lysolecithin 2,3-acylmutase | 2-Acyl-Sn-Glycero-3-Phosphocholine ⇌ lysophosphatidylcholine | cytosol | - | BC08_RS23000 or WP_000071140.1 | -
anteisoheptadecanoyl-Diacylglycerol kinase | 1,2-Dianteisoheptadecanoyl-sn-glycerol + ATP → ADP + H+ + 1,2-dianteisoheptadecanoyl-sn-glycerol 3-phosphate (14-methyl-hexadecanoyl, anteiso-C17) | cytosol | 2.7.1.107 | BC08_RS08220 or WP_000002907.1 or BC08_RS27925 or WP_000024297.1 | -
anteisopentadecanoyl-Diacylglycerol kinase | 1,2-Dianteisopentadecanoyl-sn-glycerol + ATP → ADP + H+ + 1,2-dianteisopentadecanoyl-sn-glycerol 3-phosphate (12-methyl-tetradecanoyl, anteiso-C15) | cytosol | 2.7.1.107 | BC08_RS27925 or BC08_RS08220 or WP_000002907.1 or WP_000024297.1 | -
isoheptadecanoyl-Diacylglycerol kinase | 1,2-Diisoheptadecanoyl-sn-glycerol + ATP → ADP + H+ + 1,2-diisoheptadecanoyl-sn-glycerol 3-phosphate (15-methyl-hexadecanoyl, iso-C17) | cytosol | 2.7.1.107 | BC08_RS08220 or WP_000002907.1 or BC08_RS27925 or WP_000024297.1 | -
isohexadecanoyl-Diacylglycerol kinase | 1,2-Diisohexadecanoyl-sn-glycerol + ATP → ADP + H+ + 1,2-diisohexadecanoyl-sn-glycerol 3-phosphate (14-methyl-pentadecanoyl, iso-C16) | cytosol | 2.7.1.107 | WP_000002907.1 or BC08_RS08220 or BC08_RS27925 or WP_000024297.1 | -
isopentadecanoyl-Diacylglycerol kinase | 1,2-Diisopentadecanoyl-sn-glycerol + ATP → ADP + H+ + 1,2-diisopentadecanoyl-sn-glycerol 3-phosphate (13-methyl-tetradecanoyl, iso-C15) | cytosol | 2.7.1.107 | WP_000024297.1 or BC08_RS08220 or WP_000002907.1 or BC08_RS27925 | -
isotetradecanoyl-Diacylglycerol kinase | 1,2-Diisotetradecanoyl-sn-glycerol + ATP → ADP + H+ + 1,2-diisotetradecanoyl-sn-glycerol 3-phosphate (12-methyl-tridecanoyl, iso-C14) | cytosol | 2.7.1.107 | BC08_RS27925 or WP_000002907.1 or BC08_RS08220 or WP_000024297.1 | -
Lysophospholipase L1 (2-acylglycerophosphoethanolamine, n-C12:0) | 1-Acyl-sn-glycero-3-phosphoethanolamine (n-C12:0) + H2O → laurate + sn-Glycero-3-phosphoethanolamine + H+ | cytosol | 3.1.1.5 | WP_000487652.1 or BC08_RS26735 | -
Lysophospholipase L1 (2-acylglycerophosphoethanolamine, n-C14:0) | 1-Acyl-sn-glycero-3-phosphoethanolamine (n-C14:0) + H2O → sn-Glycero-3-phosphoethanolamine + H+ + tetradecanoate (n-C14:0) | cytosol | 3.1.1.5 | BC08_RS26735 or WP_000487652.1 | -
Lysophospholipase L1 (2-acylglycerophosphoethanolamine, n-C14:1) | 1-Acyl-sn-glycero-3-phosphoethanolamine (n-C14:1) + H2O → sn-Glycero-3-phosphoethanolamine + H+ + tetradecenoate (n-C14:1) | cytosol | 3.1.1.5 | BC08_RS26735 or WP_000487652.1 | -
Lysophospholipase L1 (2-acylglycerophosphoethanolamine, n-C16:0) | 1-Acyl-sn-glycero-3-phosphoethanolamine (n-C16:0) + H2O → sn-Glycero-3-phosphoethanolamine + H+ + Hexadecanoate (n-C16:0) | cytosol | 3.1.1.5 | BC08_RS26735 or WP_000487652.1 | -
Lysophospholipase L1 (2-acylglycerophosphoethanolamine, n-C16:1) | 1-Acyl-sn-glycero-3-phosphoethanolamine (n-C16:1) + H2O → sn-Glycero-3-phosphoethanolamine + H+ + Hexadecenoate (n-C16:1) | cytosol | 3.1.1.5 | BC08_RS26735 or WP_000487652.1 | -
Lysophospholipase L1 (2-acylglycerophosphoethanolamine, n-C18:0) | 1-Acyl-sn-glycero-3-phosphoethanolamine (n-C18:0) + H2O → sn-Glycero-3-phosphoethanolamine + H+ + octadecanoate (n-C18:0) | cytosol | 3.1.1.5 | WP_000487652.1 or BC08_RS26735 | -
Lysophospholipase L1 (2-acylglycerophosphoethanolamine, n-C18:1) | 1-Acyl-sn-glycero-3-phosphoethanolamine (n-C18:1) + H2O → sn-Glycero-3-phosphoethanolamine + H+ + octadecenoate (n-C18:1) | cytosol | 3.1.1.5 | WP_000487652.1 or BC08_RS26735 | -
Lysophospholipase L1 (2-acylglycerophosphoglycerol, n-C12:0) | 1-Acyl-sn-glycero-3-phosphoglycerol (n-C12:0) + H2O → laurate + Glycerophosphoglycerol + H+ | cytosol | 3.1.1.5 | BC08_RS26735 or WP_000487652.1 | -
Glycerophosphodiester phosphodiesterase (Glycerophosphoglycerol) | Glycerophosphoglycerol + H2O → Glycerol 3-phosphate + Glycerol + H+ | cytosol | 3.1.4.46 | (WP_000073575.1 or BC08_RS24270 or WP_000779084.1) or BC08_RS17640 | -
Lysophospholipase L1 (2-acylglycerophosphoglycerol, n-C14:0) | 1-Acyl-sn-glycero-3-phosphoglycerol (n-C14:0) + H2O → Glycerophosphoglycerol + H+ + tetradecanoate (n-C14:0) | cytosol | 3.1.1.5 | WP_000487652.1 or BC08_RS26735 | -
Lysophospholipase L1 (2-acylglycerophosphoglycerol, n-C14:1) | 1-Acyl-sn-glycero-3-phosphoglycerol (n-C14:1) + H2O → Glycerophosphoglycerol + H+ + tetradecenoate (n-C14:1) | cytosol | 3.1.1.5 | WP_000487652.1 or BC08_RS26735 | -
Lysophospholipase L1 (2-acylglycerophosphoglycerol, n-C16:0) | 1-Acyl-sn-glycero-3-phosphoglycerol (n-C16:0) + H2O → Glycerophosphoglycerol + H+ + Hexadecanoate (n-C16:0) | cytosol | 3.1.1.5 | BC08_RS26735 or WP_000487652.1 | -
Lysophospholipase L1 (2-acylglycerophosphoglycerol, n-C16:1) | 1-Acyl-sn-glycero-3-phosphoglycerol (n-C16:1) + H2O → Glycerophosphoglycerol + H+ + Hexadecenoate (n-C16:1) | cytosol | 3.1.1.5 | BC08_RS26735 or WP_000487652.1 | -
Lysophospholipase L1 (2-acylglycerophosphoglycerol, n-C18:0) | 1-Acyl-sn-glycero-3-phosphoglycerol (n-C18:0) + H2O → Glycerophosphoglycerol + H+ + octadecanoate (n-C18:0) | cytosol | 3.1.1.5 | BC08_RS26735 or WP_000487652.1 | -
Lysophospholipase L1 (2-acylglycerophosphoglycerol, n-C18:1) | 1-Acyl-sn-glycero-3-phosphoglycerol (n-C18:1) + H2O → Glycerophosphoglycerol + H+ + octadecenoate (n-C18:1) | cytosol | 3.1.1.5 | WP_000487652.1 or BC08_RS26735 | -
Lysophospholipase L2 (2-acylglycerophosphotidate, n-C12:0) | 2-dodecanoyl-sn-glycerol 3-phosphate + H2O → laurate + Glycerol 3-phosphate + 2 H+ | cytosol | 3.1.1.5 | WP_000487652.1 or BC08_RS26735 | -
Lysophospholipase L2 (2-acylglycerophosphotidate, n-C14:0) | 2-tetradecanoyl-sn-glycerol 3-phosphate + H2O → Glycerol 3-phosphate + 2 H+ + tetradecanoate (n-C14:0) | cytosol | 3.1.1.5 | WP_000487652.1 or BC08_RS26735 | -
Lysophospholipase L2 (2-acylglycerophosphotidate, n-C14:1) | 2-tetradec-7-enoyl-sn-glycerol 3-phosphate + H2O → Glycerol 3-phosphate + 2 H+ + tetradecenoate (n-C14:1) | cytosol | 3.1.1.5 | WP_000487652.1 or BC08_RS26735 | -
Lysophospholipase L2 (2-acylglycerophosphotidate, n-C16:0) | 2-hexadecanoyl-sn-glycerol 3-phosphate + H2O → Glycerol 3-phosphate + 2 H+ + Hexadecanoate (n-C16:0) | cytosol | 3.1.1.5 | WP_000487652.1 or BC08_RS26735 | -
Lysophospholipase L2 (2-acylglycerophosphotidate, n-C16:1) | 2-hexadec-9-enoyl-sn-glycerol 3-phosphate + H2O → Glycerol 3-phosphate + 2 H+ + Hexadecenoate (n-C16:1) | cytosol | 3.1.1.5 | BC08_RS26735 or WP_000487652.1 | -
Lysophospholipase L2 (2-acylglycerophosphotidate, n-C18:0) | 2-octadecanoyl-sn-glycerol 3-phosphate + H2O → Glycerol 3-phosphate + 2 H+ + octadecanoate (n-C18:0) | cytosol | 3.1.1.5 | BC08_RS26735 or WP_000487652.1 | -
Lysophospholipase L2 (2-acylglycerophosphotidate, n-C18:1) | 2-octadec-11-enoyl-sn-glycerol 3-phosphate + H2O → Glycerol 3-phosphate + 2 H+ + octadecenoate (n-C18:1) | cytosol | 3.1.1.5 | WP_000487652.1 or BC08_RS26735 | -
Lysophospholipase L2 (2-acylglycerophosphoethanolamine, n-C12:0) | 2-Acyl-sn-glycero-3-phosphoethanolamine (n-C12:0) + H2O → laurate + sn-Glycero-3-phosphoethanolamine + H+ | cytosol | 3.1.1.5 | WP_000487652.1 or BC08_RS26735 | -
Lysophospholipase L2 (2-acylglycerophosphoethanolamine, n-C14:0) | 2-Acyl-sn-glycero-3-phosphoethanolamine (n-C14:0) + H2O → sn-Glycero-3-phosphoethanolamine + H+ + tetradecanoate (n-C14:0) | cytosol | 3.1.1.5 | BC08_RS26735 or WP_000487652.1 | -
Lysophospholipase L2 (2-acylglycerophosphoethanolamine, n-C14:1) | 2-Acyl-sn-glycero-3-phosphoethanolamine (n-C14:1) + H2O → sn-Glycero-3-phosphoethanolamine + H+ + tetradecenoate (n-C14:1) | cytosol | 3.1.1.5 | WP_000487652.1 or BC08_RS26735 | -
Lysophospholipase L2 (2-acylglycerophosphoethanolamine, n-C16:0) | 2-Acyl-sn-glycero-3-phosphoethanolamine (n-C16:0) + H2O → sn-Glycero-3-phosphoethanolamine + H+ + Hexadecanoate (n-C16:0) | cytosol | 3.1.1.5 | BC08_RS26735 or WP_000487652.1 | -
Lysophospholipase L2 (2-acylglycerophosphoethanolamine, n-C16:1) | 2-Acyl-sn-glycero-3-phosphoethanolamine (n-C16:1) + H2O → sn-Glycero-3-phosphoethanolamine + H+ + Hexadecenoate (n-C16:1) | cytosol | 3.1.1.5 | BC08_RS26735 or WP_000487652.1 | -
Lysophospholipase L2 (2-acylglycerophosphoethanolamine, n-C18:0) | 2-Acyl-sn-glycero-3-phosphoethanolamine (n-C18:0) + H2O → sn-Glycero-3-phosphoethanolamine + H+ + octadecanoate (n-C18:0) | cytosol | 3.1.1.5 | BC08_RS26735 or WP_000487652.1 | -
Lysophospholipase L2 (2-acylglycerophosphoethanolamine, n-C18:1) | 2-Acyl-sn-glycero-3-phosphoethanolamine (n-C18:1) + H2O → sn-Glycero-3-phosphoethanolamine + H+ + octadecenoate (n-C18:1) | cytosol | 3.1.1.5 | BC08_RS26735 or WP_000487652.1 | -
Lysophospholipase L2 (2-acylglycerophosphoglycerol, n-C12:0) | 2-Acyl-sn-glycero-3-phosphoglycerol (n-C12:0) + H2O → laurate + Glycerophosphoglycerol + H+ | cytosol | 3.1.1.5 | WP_000487652.1 or BC08_RS26735 | -
Lysophospholipase L2 (2-acylglycerophosphoglycerol, n-C14:0) | 2-Acyl-sn-glycero-3-phosphoglycerol (n-C14:0) + H2O → Glycerophosphoglycerol + H+ + tetradecanoate (n-C14:0) | cytosol | 3.1.1.5 | WP_000487652.1 or BC08_RS26735 | -
Lysophospholipase L2 (2-acylglycerophosphoglycerol, n-C14:1) | 2-Acyl-sn-glycero-3-phosphoglycerol (n-C14:1) + H2O → Glycerophosphoglycerol + H+ + tetradecenoate (n-C14:1) | cytosol | 3.1.1.5 | WP_000487652.1 or BC08_RS26735 | -
Lysophospholipase L2 (2-acylglycerophosphoglycerol, n-C16:0) | 2-Acyl-sn-glycero-3-phosphoglycerol (n-C16:0) + H2O → Glycerophosphoglycerol + H+ + Hexadecanoate (n-C16:0) | cytosol | 3.1.1.5 | WP_000487652.1 or BC08_RS26735 | -
Lysophospholipase L2 (2-acylglycerophosphoglycerol, n-C16:1) | 2-Acyl-sn-glycero-3-phosphoglycerol (n-C16:1) + H2O → Glycerophosphoglycerol + H+ + Hexadecenoate (n-C16:1) | cytosol | 3.1.1.5 | BC08_RS26735 or WP_000487652.1 | -
Lysophospholipase L2 (2-acylglycerophosphoglycerol, n-C18:0) | 2-Acyl-sn-glycero-3-phosphoglycerol (n-C18:0) + H2O → Glycerophosphoglycerol + H+ + octadecanoate (n-C18:0) | cytosol | 3.1.1.5 | BC08_RS26735 or WP_000487652.1 | -
Lysophospholipase L2 (2-acylglycerophosphoglycerol, n-C18:1) | 2-Acyl-sn-glycero-3-phosphoglycerol (n-C18:1) + H2O → Glycerophosphoglycerol + H+ + octadecenoate (n-C18:1) | cytosol | 3.1.1.5 | WP_000487652.1 or BC08_RS26735 | -
Serine-phosphoethanolamine ethanolaminephosphohydrolase | H2O + Serine phosphoethanolamine ⇌ O-phosphonatoethanaminium(1-) + H+ + L-serine | cytosol | - | BC08_RS22270 | -
Phosphoethanolamine Cytidyltransferase | CTP + O-phosphonatoethanaminium(1-) + H+ → CDP-ethanolamine(1-) + Diphosphate | cytosol | 2.7.7.14 | BC08_RS04900 | -
Alkyl Acylglycerol Phosphoethanolamine Transferase | 1-alkyl 2-acylglycerol + CDP-ethanolamine(1-) + H+ → 1-alkyl 2-acylglycerol 3-phosphoethanolamine + CMP + H2O | cytosol | - | BC08_RS01940 or WP_000964134.1 | -
S-Adenosyl-L-Methionine:Ethanolamine-Phosphate N-Methyltransferase | S-Adenosyl-L-methionine + O-phosphonatoethanaminium(1-) ⇌ N-methylethanolaminium phosphate(1-) + S-Adenosyl-L-homocysteine + H+ | cytosol | 2.1.1.103 | WP_000139116.1 | -
CTP:N-methylethanolamine-phosphate cytidylyltransferase | N-methylethanolaminium phosphate(1-) + CTP + H+ ⇌ CDP-N-methylethanolamine + Diphosphate | cytosol | - | BC08_RS20625 or WP_000246158.1 | -